Alanine and Aspartate Metabolism in Mycobacterium tuberculosis H37Rv
Subsystem of Mycobacterium tuberculosis H37Rv (matthiaskoenig/cy3sbml), a genome-scale metabolic model of Mycobacterium tuberculosis H37Rv. It holds 11 reactions and 8 genes.

1. L-aspartate oxidase, EC 1.5.99
   L-Aspartate + Fumarate → H+ + Iminoaspartate + Succinate  (cytosol)
   Genes: nadB

2. L-aspartate oxidase, EC 1.4.3.16, 1.4.3.2
   L-Aspartate + H2O + O2 → Hydrogen peroxide + Ammonium + Oxaloacetate  (cytosol)
   Genes: nadB

3. Aspartate 1-decarboxylase, EC 4.1.1.11, 4.1.1.15
   L-Aspartate + H+ → Beta-Alanine + CO2  (cytosol)
   Genes: panD

4. B alanine pyruvate aminotransferase, EC 2.6.1.18
   Beta-Alanine + Pyruvate ⇌ L-Alanine + Malonate semialdehyde  (cytosol)

5. L-alanine transaminase, EC 2.6.1.2
   2-Oxoglutarate + L-Alanine ⇌ L-Glutamate + Pyruvate  (cytosol)

6. Alanine racemase, EC 5.1.1.1
   L-Alanine ⇌ D-Alanine  (cytosol)
   Genes: alr

7. D-alanine-D-alanine ligase (reversible), EC 6.3.2.4
   2 D-Alanine + ATP ⇌ ADP + D-Alanyl-D-alanine + H+ + Phosphate  (cytosol)
   Genes: ddlA

8. Asparagine synthase (glutamine-hydrolysing), EC 6.3.5.4
   L-Aspartate + ATP + L-Glutamine + H2O → AMP + L-Asparagine + L-Glutamate + H+ + Diphosphate  (cytosol)
   Genes: asnB

9. L-asparaginase, EC 3.5.1.1, 3.5.1.38, 3.5.5.4
   L-Asparagine + H2O → L-Aspartate + Ammonium  (cytosol)
   Genes: ansA

10. Argininosuccinate synthase, EC 6.3.4.5
   L-Aspartate + ATP + L-Citrulline → AMP + N(omega)-(L-Arginino)succinate + H+ + Diphosphate  (cytosol)
   Genes: argG

11. Argininosuccinate lyase, EC 4.3.2.1
   N(omega)-(L-Arginino)succinate ⇌ L-Arginine + Fumarate  (cytosol)
   Genes: argH

Genes: nadB, panD, asnB, ansA, argG, argH, alr, ddlA